modelSCE_galactosidase (edkerk/pcSecYeastSpecies): Transport (part 21 of 43)
Organism: Saccharomyces cerevisiae S288C
9745 reactions and 290 genes.
The model file names no subsystems; reactions are grouped by the subsystem or pathway that their identifiers have in BiGG, VMH, KEGG or MetaCyc, so a group may be only a fragment of its pathway.

- YER026C_COP_coated [endoplasmic reticulum] -> YER026C_COP_coated [cytoplasm]. YER026C_COPII_common_ERGLA_Sec12p_Sar1p_Sec23p_Sec24p_Erv29p COPII formation, no gene assigned.
- H2O [cytoplasm] + GTP [cytoplasm] + YER026C_COP_coated [cytoplasm] -> H+ [cytoplasm] + phosphate [cytoplasm] + GDP [cytoplasm] + YER026C [Golgi]. YER026C_COPII_common_ERGLA_Ypt1p_Uso1p_bug1p_Bet3p_Bet5p_Trs20p_Trs23p_Trs31p_Trs33p COPII fusion, no gene assigned.
- 2 H2O [cytoplasm] + 2 GTP [cytoplasm] + YER026C_mature [Golgi] -> 2 H+ [cytoplasm] + 2 phosphate [cytoplasm] + 2 GDP [cytoplasm] + YER026C_mature_COPI_G1 [cytoplasm]. YER026C mature GLER COPI formation Arf1p Gea1p Gea2p Rer1p Erd2p Cop1p Sec26p Sec27p Sec21p Ret2p Sec28p Ret3p, no gene assigned.
- YER026C_mature_COPI_G1 [cytoplasm] -> YER026C_mature [endoplasmic reticulum]. YER026C mature GLER COPI uncoating and fission Rer1p Ret2p Cop1p Sec27p Sec21p Bet1p, no gene assigned.
- YER037W_peptide [cytoplasm] -> YER037W_peptide [nucleus]. Importing YER037W into n, no gene assigned.
- YER037W_subunit [nucleus] -> YER037W_subunit [cytoplasm]. export YER037W subunit from n, no gene assigned.
- YER042W_peptide [cytoplasm] -> YER042W_peptide [nucleus]. Importing YER042W into n, no gene assigned.
- YER042W_subunit [nucleus] -> YER042W_subunit [cytoplasm]. export YER042W subunit from n, no gene assigned.
- YER053C_peptide [cytoplasm] -> YER053C_peptide [mitochondrion]. Importing YER053C into m, no gene assigned.
- YER053C_subunit [mitochondrion] -> YER053C_subunit [cytoplasm]. export YER053C subunit from m, no gene assigned.
- 13 H2O [cytoplasm] + 13 ATP [cytoplasm] + YER056C_translocate_3 [cytoplasm] -> 13 H+ [cytoplasm] + 13 phosphate [cytoplasm] + 13 ADP [cytoplasm] + YER056C [endoplasmic reticulum]. YER056C_Post_translation_PSTA_sec_BIP_NEFS_complex, no gene assigned.
- 8 Ubiquitin_for_Transfer [cytoplasm] + YER056C_misf_G5 [endoplasmic reticulum] -> 8 Ubiquitin [cytoplasm] + YER056C_misf_G6 [cytoplasm]. YER056C_Survaliancecplx formation of misfoled protein_Yos9p_Hrd1p_Hrd3p, no gene assigned.
- YER056C_COP_coated [endoplasmic reticulum] -> YER056C_COP_coated [cytoplasm]. YER056C_COPII_common_ERGLA_Sec12p_Sar1p_Sec23p_Sec24p_Erv29p COPII formation, no gene assigned.
- H2O [cytoplasm] + GTP [cytoplasm] + YER056C_COP_coated [cytoplasm] -> H+ [cytoplasm] + phosphate [cytoplasm] + GDP [cytoplasm] + YER056C [Golgi]. YER056C_COPII_common_ERGLA_Ypt1p_Uso1p_bug1p_Bet3p_Bet5p_Trs20p_Trs23p_Trs31p_Trs33p COPII fusion, no gene assigned.
- H2O [cytoplasm] + GTP [cytoplasm] + YER056C_mature [Golgi] -> H+ [cytoplasm] + phosphate [cytoplasm] + GDP [cytoplasm] + YER056C_folding [cell envelope]. YER056C mature LDSV Arf1p Sec3p Sec5p Sec6p Sec8p Sec10p Sec15p Exo70p Exo84p Sec4p Chc1p Clc1p, no gene assigned.
- YER056C_folding [cell envelope] -> r_1108_1_complex [cytoplasm]. r_1108_1_complex_formation, no gene assigned.
- YER056C_folding [cell envelope] -> r_1133_1_complex [cytoplasm]. r_1133_1_complex_formation, no gene assigned.
- YER056C_folding [cell envelope] -> r_1176_1_fwd_complex [cytoplasm]. r_1176_1_fwd_complex_formation, no gene assigned.
- YER056C_folding [cell envelope] -> r_1176_1_rvs_complex [cytoplasm]. r_1176_1_rvs_complex_formation, no gene assigned.
- 13 H2O [cytoplasm] + 13 ATP [cytoplasm] + YER060W_translocate_3 [cytoplasm] -> 13 H+ [cytoplasm] + 13 phosphate [cytoplasm] + 13 ADP [cytoplasm] + YER060W [endoplasmic reticulum]. YER060W_Post_translation_PSTA_sec_BIP_NEFS_complex, no gene assigned.
- 8 Ubiquitin_for_Transfer [cytoplasm] + YER060W_misf_G5 [endoplasmic reticulum] -> 8 Ubiquitin [cytoplasm] + YER060W_misf_G6 [cytoplasm]. YER060W_Survaliancecplx formation of misfoled protein_Yos9p_Hrd1p_Hrd3p, no gene assigned.
- YER060W_COP_coated [endoplasmic reticulum] -> YER060W_COP_coated [cytoplasm]. YER060W_COPII_common_ERGLA_Sec12p_Sar1p_Sec23p_Sec24p_Erv29p COPII formation, no gene assigned.
- H2O [cytoplasm] + GTP [cytoplasm] + YER060W_COP_coated [cytoplasm] -> H+ [cytoplasm] + phosphate [cytoplasm] + GDP [cytoplasm] + YER060W [Golgi]. YER060W_COPII_common_ERGLA_Ypt1p_Uso1p_bug1p_Bet3p_Bet5p_Trs20p_Trs23p_Trs31p_Trs33p COPII fusion, no gene assigned.
- H2O [cytoplasm] + GTP [cytoplasm] + YER060W_mature [Golgi] -> H+ [cytoplasm] + phosphate [cytoplasm] + GDP [cytoplasm] + YER060W_folding [cell envelope]. YER060W mature LDSV Arf1p Sec3p Sec5p Sec6p Sec8p Sec10p Sec15p Exo70p Exo84p Sec4p Chc1p Clc1p, no gene assigned.
- YER060W_folding [cell envelope] -> r_1108_2_complex [cytoplasm]. r_1108_2_complex_formation, no gene assigned.
- YER060W_folding [cell envelope] -> r_1133_2_complex [cytoplasm]. r_1133_2_complex_formation, no gene assigned.
- YER060W_folding [cell envelope] -> r_1176_2_fwd_complex [cytoplasm]. r_1176_2_fwd_complex_formation, no gene assigned.
- YER060W_folding [cell envelope] -> r_1176_2_rvs_complex [cytoplasm]. r_1176_2_rvs_complex_formation, no gene assigned.
- 13 H2O [cytoplasm] + 13 ATP [cytoplasm] + YER060W_A_translocate_3 [cytoplasm] -> 13 H+ [cytoplasm] + 13 phosphate [cytoplasm] + 13 ADP [cytoplasm] + YER060W_A [endoplasmic reticulum]. YER060W_A_Post_translation_PSTA_sec_BIP_NEFS_complex, no gene assigned.
- 8 Ubiquitin_for_Transfer [cytoplasm] + YER060W_A_misf_G5 [endoplasmic reticulum] -> 8 Ubiquitin [cytoplasm] + YER060W_A_misf_G6 [cytoplasm]. YER060W_A_Survaliancecplx formation of misfoled protein_Yos9p_Hrd1p_Hrd3p, no gene assigned.
- YER060W_A_COP_coated [endoplasmic reticulum] -> YER060W_A_COP_coated [cytoplasm]. YER060W_A_COPII_common_ERGLA_Sec12p_Sar1p_Sec23p_Sec24p_Erv29p COPII formation, no gene assigned.
- H2O [cytoplasm] + GTP [cytoplasm] + YER060W_A_COP_coated [cytoplasm] -> H+ [cytoplasm] + phosphate [cytoplasm] + GDP [cytoplasm] + YER060W_A [Golgi]. YER060W_A_COPII_common_ERGLA_Ypt1p_Uso1p_bug1p_Bet3p_Bet5p_Trs20p_Trs23p_Trs31p_Trs33p COPII fusion, no gene assigned.
- H2O [cytoplasm] + GTP [cytoplasm] + YER060W_A_mature [Golgi] -> H+ [cytoplasm] + phosphate [cytoplasm] + GDP [cytoplasm] + YER060W_A_folding [cell envelope]. YER060W A mature LDSV Arf1p Sec3p Sec5p Sec6p Sec8p Sec10p Sec15p Exo70p Exo84p Sec4p Chc1p Clc1p, no gene assigned.
- YER060W_A_folding [cell envelope] -> r_1108_3_complex [cytoplasm]. r_1108_3_complex_formation, no gene assigned.
- YER060W_A_folding [cell envelope] -> r_1133_3_complex [cytoplasm]. r_1133_3_complex_formation, no gene assigned.
- YER060W_A_folding [cell envelope] -> r_1176_3_fwd_complex [cytoplasm]. r_1176_3_fwd_complex_formation, no gene assigned.
- YER060W_A_folding [cell envelope] -> r_1176_3_rvs_complex [cytoplasm]. r_1176_3_rvs_complex_formation, no gene assigned.
- YER061C_peptide [cytoplasm] -> YER061C_peptide [mitochondrion]. Importing YER061C into m, no gene assigned.
- YER061C_subunit [mitochondrion] -> YER061C_subunit [cytoplasm]. export YER061C subunit from m, no gene assigned.
- YER069W_peptide [cytoplasm] -> YER069W_peptide [mitochondrion]. Importing YER069W into m, no gene assigned.
- YER069W_subunit [mitochondrion] -> YER069W_subunit [cytoplasm]. export YER069W subunit from m, no gene assigned.
- 22 H2O [cytoplasm] + 22 ATP [cytoplasm] + YER070W_translocate_3 [cytoplasm] -> 22 H+ [cytoplasm] + 22 phosphate [cytoplasm] + 22 ADP [cytoplasm] + YER070W [endoplasmic reticulum]. YER070W_Post_translation_PSTA_sec_BIP_NEFS_complex, no gene assigned.
- 8 Ubiquitin_for_Transfer [cytoplasm] + YER070W_DSB_misf_G5 [endoplasmic reticulum] -> 8 Ubiquitin [cytoplasm] + YER070W_DSB_misf_G6 [cytoplasm]. YER070W_DSB_Survaliancecplx formation of misfoled protein_Yos9p_Hrd1p_Hrd3p, no gene assigned.
- YER070W_DSB_COP_coated [endoplasmic reticulum] -> YER070W_DSB_COP_coated [cytoplasm]. YER070W_DSB_COPII_common_ERGLA_Sec12p_Sar1p_Sec23p_Sec24p_Erv29p COPII formation, no gene assigned.
- H2O [cytoplasm] + GTP [cytoplasm] + YER070W_DSB_COP_coated [cytoplasm] -> H+ [cytoplasm] + phosphate [cytoplasm] + GDP [cytoplasm] + YER070W_DSB [Golgi]. YER070W_DSB_COPII_common_ERGLA_Ypt1p_Uso1p_bug1p_Bet3p_Bet5p_Trs20p_Trs23p_Trs31p_Trs33p COPII fusion, no gene assigned.
- YER070W_DSB_mature [Golgi] -> YER070W_folding [cytoplasm]. YER070W DSB mature transportFromGolgiToOthercompartment, no gene assigned.
- YER073W_peptide [cytoplasm] -> YER073W_peptide [mitochondrion]. Importing YER073W into m, no gene assigned.
- YER073W_subunit [mitochondrion] -> YER073W_subunit [cytoplasm]. export YER073W subunit from m, no gene assigned.
- YER086W_peptide [cytoplasm] -> YER086W_peptide [mitochondrion]. Importing YER086W into m, no gene assigned.
- YER086W_subunit [mitochondrion] -> YER086W_subunit [cytoplasm]. export YER086W subunit from m, no gene assigned.
- YER087W_peptide [cytoplasm] -> YER087W_peptide [mitochondrion]. Importing YER087W into m, no gene assigned.
- YER087W_subunit [mitochondrion] -> YER087W_subunit [cytoplasm]. export YER087W subunit from m, no gene assigned.
- 19 H2O [cytoplasm] + 19 ATP [cytoplasm] + YER091C_translocate_3 [cytoplasm] -> 19 H+ [cytoplasm] + 19 phosphate [cytoplasm] + 19 ADP [cytoplasm] + YER091C [endoplasmic reticulum]. YER091C_Post_translation_PSTA_sec_BIP_NEFS_complex, no gene assigned.
- 8 Ubiquitin_for_Transfer [cytoplasm] + YER091C_misf_G5 [endoplasmic reticulum] -> 8 Ubiquitin [cytoplasm] + YER091C_misf_G6 [cytoplasm]. YER091C_Survaliancecplx formation of misfoled protein_Yos9p_Hrd1p_Hrd3p, no gene assigned.
- YER091C_COP_coated [endoplasmic reticulum] -> YER091C_COP_coated [cytoplasm]. YER091C_COPII_common_ERGLA_Sec12p_Sar1p_Sec23p_Sec24p_Erv29p COPII formation, no gene assigned.
- H2O [cytoplasm] + GTP [cytoplasm] + YER091C_COP_coated [cytoplasm] -> H+ [cytoplasm] + phosphate [cytoplasm] + GDP [cytoplasm] + YER091C [Golgi]. YER091C_COPII_common_ERGLA_Ypt1p_Uso1p_bug1p_Bet3p_Bet5p_Trs20p_Trs23p_Trs31p_Trs33p COPII fusion, no gene assigned.
- H2O [cytoplasm] + GTP [cytoplasm] + YER091C_mature [Golgi] -> H+ [cytoplasm] + phosphate [cytoplasm] + GDP [cytoplasm] + YER091C_folding [cell envelope]. YER091C mature LDSV Arf1p Sec3p Sec5p Sec6p Sec8p Sec10p Sec15p Exo70p Exo84p Sec4p Chc1p Clc1p, no gene assigned.
- YER091C_folding [cell envelope] -> r_0085_complex [cytoplasm]. r_0085_complex_formation, no gene assigned.
- YER091C_folding [cell envelope] -> r_0727_complex [cytoplasm]. r_0727_complex_formation, no gene assigned.
- H2O [cytoplasm] + YER119C_translocate_3 [cytoplasm] -> YER119C [endoplasmic reticulum] + YER119C_sp [endoplasmic reticulum]. YER119C Signal peptidase, no gene assigned.
- YER119C_sp [endoplasmic reticulum] -> YER119C_sp [cytoplasm]. YER119C_export sp to cytosol, no gene assigned.
- 8 Ubiquitin_for_Transfer [cytoplasm] + YER119C_misf_G5 [endoplasmic reticulum] -> 8 Ubiquitin [cytoplasm] + YER119C_misf_G6 [cytoplasm]. YER119C_Survaliancecplx formation of misfoled protein_Yos9p_Hrd1p_Hrd3p, no gene assigned.
- YER119C_COP_coated [endoplasmic reticulum] -> YER119C_COP_coated [cytoplasm]. YER119C_COPII_common_ERGLA_Sec12p_Sar1p_Sec23p_Sec24p_Erv29p COPII formation, no gene assigned.
- H2O [cytoplasm] + GTP [cytoplasm] + YER119C_COP_coated [cytoplasm] -> H+ [cytoplasm] + phosphate [cytoplasm] + GDP [cytoplasm] + YER119C [Golgi]. YER119C_COPII_common_ERGLA_Ypt1p_Uso1p_bug1p_Bet3p_Bet5p_Trs20p_Trs23p_Trs31p_Trs33p COPII fusion, no gene assigned.
- 4 H2O [cytoplasm] + 4 GTP [cytoplasm] + YER119C_mature [Golgi] -> 4 H+ [cytoplasm] + 4 phosphate [cytoplasm] + 4 GDP [cytoplasm] + YER119C_folding [vacuolar membrane]. YER119C_mature_Direct vacuol transit pathway_Apl6p_Aps3p_Apm3p_Apl5p_Vam3p_Clc1p_Chc1p_Arf1p_Swa2p_Vps1p, no gene assigned.
- YER119C_folding [vacuolar membrane] -> r_1189_complex [cytoplasm]. r_1189_complex_formation, no gene assigned.
- YER119C_folding [vacuolar membrane] -> r_1195_complex [cytoplasm]. r_1195_complex_formation, no gene assigned.
- YER141W_peptide [cytoplasm] -> YER141W_peptide [mitochondrion]. Importing YER141W into m, no gene assigned.
- YER141W_subunit [mitochondrion] -> YER141W_subunit [cytoplasm]. export YER141W subunit from m, no gene assigned.
- YER152C_peptide [cytoplasm] -> YER152C_peptide [nucleus]. Importing YER152C into n, no gene assigned.
- YER152C_subunit [nucleus] -> YER152C_subunit [cytoplasm]. export YER152C subunit from n, no gene assigned.
- YER163C_peptide [cytoplasm] -> YER163C_peptide [nucleus]. Importing YER163C into n, no gene assigned.
- YER163C_subunit [nucleus] -> YER163C_subunit [cytoplasm]. export YER163C subunit from n, no gene assigned.
- YER170W_peptide [cytoplasm] -> YER170W_peptide [mitochondrion]. Importing YER170W into m, no gene assigned.
- YER170W_subunit [mitochondrion] -> YER170W_subunit [cytoplasm]. export YER170W subunit from m, no gene assigned.
- YER174C_peptide [cytoplasm] -> YER174C_peptide [nucleus]. Importing YER174C into n, no gene assigned.
- YER174C_subunit [nucleus] -> YER174C_subunit [cytoplasm]. export YER174C subunit from n, no gene assigned.
- YER178W_peptide [cytoplasm] -> YER178W_peptide [mitochondrion]. Importing YER178W into m, no gene assigned.
- YER178W_subunit [mitochondrion] -> YER178W_subunit [cytoplasm]. export YER178W subunit from m, no gene assigned.
- YER183C_peptide [cytoplasm] -> YER183C_peptide [mitochondrion]. Importing YER183C into m, no gene assigned.
- YER183C_subunit [mitochondrion] -> YER183C_subunit [cytoplasm]. export YER183C subunit from m, no gene assigned.
- YFL001W_peptide [cytoplasm] -> YFL001W_peptide [nucleus]. Importing YFL001W into n, no gene assigned.
- YFL001W_subunit [nucleus] -> YFL001W_subunit [cytoplasm]. export YFL001W subunit from n, no gene assigned.
- 14 H2O [cytoplasm] + 14 ATP [cytoplasm] + YFL011W_translocate_3 [cytoplasm] -> 14 H+ [cytoplasm] + 14 phosphate [cytoplasm] + 14 ADP [cytoplasm] + YFL011W [endoplasmic reticulum]. YFL011W_Post_translation_PSTA_sec_BIP_NEFS_complex, no gene assigned.
- 8 Ubiquitin_for_Transfer [cytoplasm] + YFL011W_M9_misf_G5 [endoplasmic reticulum] -> 8 Ubiquitin [cytoplasm] + YFL011W_M9_misf_G6 [cytoplasm]. YFL011W_M9_Survaliancecplx formation of misfoled protein_Yos9p_Hrd1p_Hrd3p, no gene assigned.
- YFL011W_M9_misf_G6 [cytoplasm] -> 2 N-acetyl-alpha-D-glucosamine 1-phosphate [cytoplasm] + 7 D-mannose [endoplasmic reticulum] + YFL011W_misfolding [cytoplasm]. YFL011W M9 ERAD sec Dsk2p Rad23p Png1p Uba1p complex, no gene assigned.
- YFL011W_M8_COP_coated [endoplasmic reticulum] -> YFL011W_M8_COP_coated [cytoplasm]. YFL011W_M8_COPII_common_ERGLA_Sec12p_Sar1p_Sec23p_Sec24p_Erv29p COPII formation, no gene assigned.
- H2O [cytoplasm] + GTP [cytoplasm] + YFL011W_M8_COP_coated [cytoplasm] -> H+ [cytoplasm] + phosphate [cytoplasm] + GDP [cytoplasm] + YFL011W_M8 [Golgi]. YFL011W_M8_COPII_common_ERGLA_Ypt1p_Uso1p_bug1p_Bet3p_Bet5p_Trs20p_Trs23p_Trs31p_Trs33p COPII fusion, no gene assigned.
- H2O [cytoplasm] + GTP [cytoplasm] + YFL011W_M8_GNG_G4_mature [Golgi] -> H+ [cytoplasm] + phosphate [cytoplasm] + GDP [cytoplasm] + YFL011W_folding [cell envelope]. YFL011W M8 GNG G4 mature LDSV Arf1p Sec3p Sec5p Sec6p Sec8p Sec10p Sec15p Exo70p Exo84p Sec4p Chc1p Clc1p, no gene assigned.
- YFL011W_folding [cell envelope] -> r_1134_6_complex [cytoplasm]. r_1134_6_complex_formation, no gene assigned.
- YFL011W_folding [cell envelope] -> r_1135_2_complex [cytoplasm]. r_1135_2_complex_formation, no gene assigned.
- YFL011W_folding [cell envelope] -> r_1139_6_complex [cytoplasm]. r_1139_6_complex_formation, no gene assigned.
- YFL011W_folding [cell envelope] -> r_1166_8_complex [cytoplasm]. r_1166_8_complex_formation, no gene assigned.
- YFL011W_folding [cell envelope] -> r_1910_6_fwd_complex [cytoplasm]. r_1910_6_fwd_complex_formation, no gene assigned.
- YFL011W_folding [cell envelope] -> r_1910_6_rvs_complex [cytoplasm]. r_1910_6_rvs_complex_formation, no gene assigned.
- YFL011W_folding [cell envelope] -> r_4395_6_fwd_complex [cytoplasm]. r_4395_6_fwd_complex_formation, no gene assigned.
- YFL011W_folding [cell envelope] -> r_4395_6_rvs_complex [cytoplasm]. r_4395_6_rvs_complex_formation, no gene assigned.
- YFL017C_peptide [cytoplasm] -> YFL017C_peptide [nucleus]. Importing YFL017C into n, no gene assigned.
- YFL017C_subunit [nucleus] -> YFL017C_subunit [cytoplasm]. export YFL017C subunit from n, no gene assigned.
- 13 H2O [cytoplasm] + 13 ATP [cytoplasm] + YFL018C_translocate_3 [cytoplasm] -> 13 H+ [cytoplasm] + 13 phosphate [cytoplasm] + 13 ADP [cytoplasm] + YFL018C [endoplasmic reticulum]. YFL018C_Post_translation_PSTA_sec_BIP_NEFS_complex, no gene assigned.
- 8 Ubiquitin_for_Transfer [cytoplasm] + YFL018C_DSB_misf_G5 [endoplasmic reticulum] -> 8 Ubiquitin [cytoplasm] + YFL018C_DSB_misf_G6 [cytoplasm]. YFL018C_DSB_Survaliancecplx formation of misfoled protein_Yos9p_Hrd1p_Hrd3p, no gene assigned.
- YFL018C_DSB_COP_coated [endoplasmic reticulum] -> YFL018C_DSB_COP_coated [cytoplasm]. YFL018C_DSB_COPII_common_ERGLA_Sec12p_Sar1p_Sec23p_Sec24p_Erv29p COPII formation, no gene assigned.
- H2O [cytoplasm] + GTP [cytoplasm] + YFL018C_DSB_COP_coated [cytoplasm] -> H+ [cytoplasm] + phosphate [cytoplasm] + GDP [cytoplasm] + YFL018C_DSB [Golgi]. YFL018C_DSB_COPII_common_ERGLA_Ypt1p_Uso1p_bug1p_Bet3p_Bet5p_Trs20p_Trs23p_Trs31p_Trs33p COPII fusion, no gene assigned.
- YFL018C_DSB_mature [Golgi] -> YFL018C_folding [mitochondrion]. YFL018C DSB mature transportFromGolgiToOthercompartment, no gene assigned.
- YFL018C_folding [mitochondrion] + YAL044C_folding [mitochondrion] + YDR019C_folding [mitochondrion] + YMR189W_folding [mitochondrion] -> r_0501_complex [cytoplasm]. r_0501_complex_formation, no gene assigned.
- YFL018C_folding [mitochondrion] + YAL044C_folding [mitochondrion] + YDR019C_folding [mitochondrion] + YMR189W_folding [mitochondrion] -> r_0504_complex [cytoplasm]. r_0504_complex_formation, no gene assigned.
- YFL018C_folding [mitochondrion] + YAL044C_folding [mitochondrion] + YDR019C_folding [mitochondrion] + YMR189W_folding [mitochondrion] -> r_0505_1_complex [cytoplasm]. r_0505_1_complex_formation, no gene assigned.
- YFL018C_folding [mitochondrion] + YDR148C_folding [mitochondrion] + YIL125W_folding [mitochondrion] -> r_0505_2_complex [cytoplasm]. r_0505_2_complex_formation, no gene assigned.
- YFL018C_folding [mitochondrion] + YAL044C_folding [mitochondrion] + YDR019C_folding [mitochondrion] + YMR189W_folding [mitochondrion] -> r_0506_complex [cytoplasm]. r_0506_complex_formation, no gene assigned.
- YFL018C_folding [mitochondrion] + YAL044C_folding [mitochondrion] + YDR019C_folding [mitochondrion] + YMR189W_folding [mitochondrion] -> r_0507_complex [cytoplasm]. r_0507_complex_formation, no gene assigned.
- YFL018C_folding [mitochondrion] + YAL044C_folding [mitochondrion] + YDR019C_folding [mitochondrion] + YMR189W_folding [mitochondrion] -> r_0508_complex [cytoplasm]. r_0508_complex_formation, no gene assigned.
- YFL018C_folding [mitochondrion] + YAL044C_folding [mitochondrion] + YDR019C_folding [mitochondrion] + YMR189W_folding [mitochondrion] -> r_0509_complex [cytoplasm]. r_0509_complex_formation, no gene assigned.
- YFL018C_folding [mitochondrion] + YDR148C_folding [mitochondrion] + YIL125W_folding [mitochondrion] -> r_0831_complex [cytoplasm]. r_0831_complex_formation, no gene assigned.
- YFL018C_folding [mitochondrion] + YDR148C_folding [mitochondrion] + YIL125W_folding [mitochondrion] -> r_0832_complex [cytoplasm]. r_0832_complex_formation, no gene assigned.
- 12 YFL018C_folding [mitochondrion] + 24 YBR221C_folding [mitochondrion] + 24 YER178W_folding [mitochondrion] + 12 YGR193C_folding [mitochondrion] + 60 YNL071W_folding [mitochondrion] -> r_0961_complex [cytoplasm]. r_0961_complex_formation, no gene assigned.
- YFL018C_folding [mitochondrion] + YAL044C_folding [mitochondrion] + YDR019C_folding [mitochondrion] + YMR189W_folding [mitochondrion] -> r_1030_complex [cytoplasm]. r_1030_complex_formation, no gene assigned.
- YFL030W_peptide [cytoplasm] -> YFL030W_peptide [mitochondrion]. Importing YFL030W into m, no gene assigned.
- YFL030W_subunit [mitochondrion] -> YFL030W_subunit [cytoplasm]. export YFL030W subunit from m, no gene assigned.
- 16 H2O [cytoplasm] + 16 ATP [cytoplasm] + YFL054C_translocate_3 [cytoplasm] -> 16 H+ [cytoplasm] + 16 phosphate [cytoplasm] + 16 ADP [cytoplasm] + YFL054C [endoplasmic reticulum]. YFL054C_Post_translation_PSTA_sec_BIP_NEFS_complex, no gene assigned.
- 8 Ubiquitin_for_Transfer [cytoplasm] + YFL054C_misf_G5 [endoplasmic reticulum] -> 8 Ubiquitin [cytoplasm] + YFL054C_misf_G6 [cytoplasm]. YFL054C_Survaliancecplx formation of misfoled protein_Yos9p_Hrd1p_Hrd3p, no gene assigned.
- YFL054C_COP_coated [endoplasmic reticulum] -> YFL054C_COP_coated [cytoplasm]. YFL054C_COPII_common_ERGLA_Sec12p_Sar1p_Sec23p_Sec24p_Erv29p COPII formation, no gene assigned.
- H2O [cytoplasm] + GTP [cytoplasm] + YFL054C_COP_coated [cytoplasm] -> H+ [cytoplasm] + phosphate [cytoplasm] + GDP [cytoplasm] + YFL054C [Golgi]. YFL054C_COPII_common_ERGLA_Ypt1p_Uso1p_bug1p_Bet3p_Bet5p_Trs20p_Trs23p_Trs31p_Trs33p COPII fusion, no gene assigned.
- H2O [cytoplasm] + GTP [cytoplasm] + YFL054C_mature [Golgi] -> H+ [cytoplasm] + phosphate [cytoplasm] + GDP [cytoplasm] + YFL054C_folding [cell envelope]. YFL054C mature LDSV Arf1p Sec3p Sec5p Sec6p Sec8p Sec10p Sec15p Exo70p Exo84p Sec4p Chc1p Clc1p, no gene assigned.
- YFL054C_folding [cell envelope] -> r_1172_1_complex [cytoplasm]. r_1172_1_complex_formation, no gene assigned.
- 14 H2O [cytoplasm] + 14 ATP [cytoplasm] + YFL055W_translocate_3 [cytoplasm] -> 14 H+ [cytoplasm] + 14 phosphate [cytoplasm] + 14 ADP [cytoplasm] + YFL055W [endoplasmic reticulum]. YFL055W_Post_translation_PSTA_sec_BIP_NEFS_complex, no gene assigned.
- 8 Ubiquitin_for_Transfer [cytoplasm] + YFL055W_misf_G5 [endoplasmic reticulum] -> 8 Ubiquitin [cytoplasm] + YFL055W_misf_G6 [cytoplasm]. YFL055W_Survaliancecplx formation of misfoled protein_Yos9p_Hrd1p_Hrd3p, no gene assigned.
- YFL055W_COP_coated [endoplasmic reticulum] -> YFL055W_COP_coated [cytoplasm]. YFL055W_COPII_common_ERGLA_Sec12p_Sar1p_Sec23p_Sec24p_Erv29p COPII formation, no gene assigned.
- H2O [cytoplasm] + GTP [cytoplasm] + YFL055W_COP_coated [cytoplasm] -> H+ [cytoplasm] + phosphate [cytoplasm] + GDP [cytoplasm] + YFL055W [Golgi]. YFL055W_COPII_common_ERGLA_Ypt1p_Uso1p_bug1p_Bet3p_Bet5p_Trs20p_Trs23p_Trs31p_Trs33p COPII fusion, no gene assigned.
- H2O [cytoplasm] + GTP [cytoplasm] + YFL055W_mature [Golgi] -> H+ [cytoplasm] + phosphate [cytoplasm] + GDP [cytoplasm] + YFL055W_folding [cell envelope]. YFL055W mature LDSV Arf1p Sec3p Sec5p Sec6p Sec8p Sec10p Sec15p Exo70p Exo84p Sec4p Chc1p Clc1p, no gene assigned.
- YFL055W_folding [cell envelope] -> r_1190_1_fwd_complex [cytoplasm]. r_1190_1_fwd_complex_formation, no gene assigned.
- YFL055W_folding [cell envelope] -> r_1190_1_rvs_complex [cytoplasm]. r_1190_1_rvs_complex_formation, no gene assigned.
- YFL055W_folding [cell envelope] -> r_1196_2_fwd_complex [cytoplasm]. r_1196_2_fwd_complex_formation, no gene assigned.
- YFL055W_folding [cell envelope] -> r_1196_2_rvs_complex [cytoplasm]. r_1196_2_rvs_complex_formation, no gene assigned.
- YFL055W_folding [cell envelope] -> r_1217_3_fwd_complex [cytoplasm]. r_1217_3_fwd_complex_formation, no gene assigned.
- YFL055W_folding [cell envelope] -> r_1217_3_rvs_complex [cytoplasm]. r_1217_3_rvs_complex_formation, no gene assigned.
- 57 H2O [cytoplasm] + 57 ATP [cytoplasm] + YFR019W_translocate_3 [cytoplasm] -> 57 H+ [cytoplasm] + 57 phosphate [cytoplasm] + 57 ADP [cytoplasm] + YFR019W [endoplasmic reticulum]. YFR019W_Post_translation_PSTA_sec_BIP_NEFS_complex, no gene assigned.
- 8 Ubiquitin_for_Transfer [cytoplasm] + YFR019W_misf_G5 [endoplasmic reticulum] -> 8 Ubiquitin [cytoplasm] + YFR019W_misf_G6 [cytoplasm]. YFR019W_Survaliancecplx formation of misfoled protein_Yos9p_Hrd1p_Hrd3p, no gene assigned.
- YFR019W_COP_coated [endoplasmic reticulum] -> YFR019W_COP_coated [cytoplasm]. YFR019W_COPII_common_ERGLA_Sec12p_Sar1p_Sec23p_Sec24p_Erv29p COPII formation, no gene assigned.
- H2O [cytoplasm] + GTP [cytoplasm] + YFR019W_COP_coated [cytoplasm] -> H+ [cytoplasm] + phosphate [cytoplasm] + GDP [cytoplasm] + YFR019W [Golgi]. YFR019W_COPII_common_ERGLA_Ypt1p_Uso1p_bug1p_Bet3p_Bet5p_Trs20p_Trs23p_Trs31p_Trs33p COPII fusion, no gene assigned.
- 4 H2O [cytoplasm] + 4 GTP [cytoplasm] + YFR019W_mature [Golgi] -> 4 H+ [cytoplasm] + 4 phosphate [cytoplasm] + 4 GDP [cytoplasm] + YFR019W_folding [vacuolar membrane]. YFR019W_mature_Direct vacuol transit pathway_Apl6p_Aps3p_Apm3p_Apl5p_Vam3p_Clc1p_Chc1p_Arf1p_Swa2p_Vps1p, no gene assigned.
- YFR019W_folding [vacuolar membrane] -> r_2876_complex [cytoplasm]. r_2876_complex_formation, no gene assigned.
- YFR019W_folding [vacuolar membrane] -> r_2877_complex [cytoplasm]. r_2877_complex_formation, no gene assigned.
- YFR019W_folding [vacuolar membrane] -> r_2878_complex [cytoplasm]. r_2878_complex_formation, no gene assigned.
- YFR019W_folding [vacuolar membrane] -> r_2879_complex [cytoplasm]. r_2879_complex_formation, no gene assigned.
- YFR019W_folding [vacuolar membrane] -> r_2880_complex [cytoplasm]. r_2880_complex_formation, no gene assigned.
- YFR019W_folding [vacuolar membrane] -> r_2881_complex [cytoplasm]. r_2881_complex_formation, no gene assigned.
- YFR019W_folding [vacuolar membrane] -> r_2882_complex [cytoplasm]. r_2882_complex_formation, no gene assigned.
- YFR019W_folding [vacuolar membrane] -> r_2883_complex [cytoplasm]. r_2883_complex_formation, no gene assigned.
- YFR033C_peptide [cytoplasm] -> YFR033C_peptide [mitochondrion]. Importing YFR033C into m, no gene assigned.
- YFR033C_subunit [mitochondrion] -> YFR033C_subunit [cytoplasm]. export YFR033C subunit from m, no gene assigned.
- 9 H2O [cytoplasm] + 9 ATP [cytoplasm] + YGL001C_translocate_3 [cytoplasm] -> 9 H+ [cytoplasm] + 9 phosphate [cytoplasm] + 9 ADP [cytoplasm] + YGL001C [endoplasmic reticulum]. YGL001C_Post_translation_PSTA_sec_BIP_NEFS_complex, no gene assigned.
- 8 Ubiquitin_for_Transfer [cytoplasm] + YGL001C_misf_G5 [endoplasmic reticulum] -> 8 Ubiquitin [cytoplasm] + YGL001C_misf_G6 [cytoplasm]. YGL001C_Survaliancecplx formation of misfoled protein_Yos9p_Hrd1p_Hrd3p, no gene assigned.
- YGL001C_COP_coated [endoplasmic reticulum] -> YGL001C_COP_coated [cytoplasm]. YGL001C_COPII_common_ERGLA_Sec12p_Sar1p_Sec23p_Sec24p_Erv29p COPII formation, no gene assigned.
- H2O [cytoplasm] + GTP [cytoplasm] + YGL001C_COP_coated [cytoplasm] -> H+ [cytoplasm] + phosphate [cytoplasm] + GDP [cytoplasm] + YGL001C [Golgi]. YGL001C_COPII_common_ERGLA_Ypt1p_Uso1p_bug1p_Bet3p_Bet5p_Trs20p_Trs23p_Trs31p_Trs33p COPII fusion, no gene assigned.
- 2 H2O [cytoplasm] + 2 GTP [cytoplasm] + YGL001C_mature [Golgi] -> 2 H+ [cytoplasm] + 2 phosphate [cytoplasm] + 2 GDP [cytoplasm] + YGL001C_mature_COPI_G1 [cytoplasm]. YGL001C mature GLER COPI formation Arf1p Gea1p Gea2p Rer1p Erd2p Cop1p Sec26p Sec27p Sec21p Ret2p Sec28p Ret3p, no gene assigned.
- YGL001C_mature_COPI_G1 [cytoplasm] -> YGL001C_mature [endoplasmic reticulum]. YGL001C mature GLER COPI uncoating and fission Rer1p Ret2p Cop1p Sec27p Sec21p Bet1p, no gene assigned.
- YGL001C_mature [endoplasmic reticulum] -> YGL001C_folding [endoplasmic reticulum membrane]. YGL001C_mature_GLER3_final demand, no gene assigned.
- YGL001C_folding [endoplasmic reticulum membrane] -> r_0234_complex [cytoplasm]. r_0234_complex_formation, no gene assigned.
- YGL001C_folding [endoplasmic reticulum membrane] -> r_0235_complex [cytoplasm]. r_0235_complex_formation, no gene assigned.
- 29 H2O [cytoplasm] + 29 ATP [cytoplasm] + YGL006W_translocate_3 [cytoplasm] -> 29 H+ [cytoplasm] + 29 phosphate [cytoplasm] + 29 ADP [cytoplasm] + YGL006W [endoplasmic reticulum]. YGL006W_Post_translation_PSTA_sec_BIP_NEFS_complex, no gene assigned.
- 8 Ubiquitin_for_Transfer [cytoplasm] + YGL006W_misf_G5 [endoplasmic reticulum] -> 8 Ubiquitin [cytoplasm] + YGL006W_misf_G6 [cytoplasm]. YGL006W_Survaliancecplx formation of misfoled protein_Yos9p_Hrd1p_Hrd3p, no gene assigned.
- YGL006W_COP_coated [endoplasmic reticulum] -> YGL006W_COP_coated [cytoplasm]. YGL006W_COPII_common_ERGLA_Sec12p_Sar1p_Sec23p_Sec24p_Erv29p COPII formation, no gene assigned.
- H2O [cytoplasm] + GTP [cytoplasm] + YGL006W_COP_coated [cytoplasm] -> H+ [cytoplasm] + phosphate [cytoplasm] + GDP [cytoplasm] + YGL006W [Golgi]. YGL006W_COPII_common_ERGLA_Ypt1p_Uso1p_bug1p_Bet3p_Bet5p_Trs20p_Trs23p_Trs31p_Trs33p COPII fusion, no gene assigned.
- 4 H2O [cytoplasm] + 4 GTP [cytoplasm] + YGL006W_mature [Golgi] -> 4 H+ [cytoplasm] + 4 phosphate [cytoplasm] + 4 GDP [cytoplasm] + YGL006W_folding [vacuolar membrane]. YGL006W_mature_Direct vacuol transit pathway_Apl6p_Aps3p_Apm3p_Apl5p_Vam3p_Clc1p_Chc1p_Arf1p_Swa2p_Vps1p, no gene assigned.
- YGL006W_folding [vacuolar membrane] -> r_4237_complex [cytoplasm]. r_4237_complex_formation, no gene assigned.
- 23 H2O [cytoplasm] + 23 ATP [cytoplasm] + YGL008C_translocate_3 [cytoplasm] -> 23 H+ [cytoplasm] + 23 phosphate [cytoplasm] + 23 ADP [cytoplasm] + YGL008C [endoplasmic reticulum]. YGL008C_Post_translation_PSTA_sec_BIP_NEFS_complex, no gene assigned.
- 8 Ubiquitin_for_Transfer [cytoplasm] + YGL008C_misf_G5 [endoplasmic reticulum] -> 8 Ubiquitin [cytoplasm] + YGL008C_misf_G6 [cytoplasm]. YGL008C_Survaliancecplx formation of misfoled protein_Yos9p_Hrd1p_Hrd3p, no gene assigned.
- YGL008C_COP_coated [endoplasmic reticulum] -> YGL008C_COP_coated [cytoplasm]. YGL008C_COPII_common_ERGLA_Sec12p_Sar1p_Sec23p_Sec24p_Erv29p COPII formation, no gene assigned.
- H2O [cytoplasm] + GTP [cytoplasm] + YGL008C_COP_coated [cytoplasm] -> H+ [cytoplasm] + phosphate [cytoplasm] + GDP [cytoplasm] + YGL008C [Golgi]. YGL008C_COPII_common_ERGLA_Ypt1p_Uso1p_bug1p_Bet3p_Bet5p_Trs20p_Trs23p_Trs31p_Trs33p COPII fusion, no gene assigned.
- H2O [cytoplasm] + GTP [cytoplasm] + YGL008C_mature [Golgi] -> H+ [cytoplasm] + phosphate [cytoplasm] + GDP [cytoplasm] + YGL008C_folding [cell envelope]. YGL008C mature LDSV Arf1p Sec3p Sec5p Sec6p Sec8p Sec10p Sec15p Exo70p Exo84p Sec4p Chc1p Clc1p, no gene assigned.
- 12 H2O [cytoplasm] + 12 ATP [cytoplasm] + YGL012W_translocate_3 [cytoplasm] -> 12 H+ [cytoplasm] + 12 phosphate [cytoplasm] + 12 ADP [cytoplasm] + YGL012W [endoplasmic reticulum]. YGL012W_Post_translation_PSTA_sec_BIP_NEFS_complex, no gene assigned.
- 8 Ubiquitin_for_Transfer [cytoplasm] + YGL012W_misf_G5 [endoplasmic reticulum] -> 8 Ubiquitin [cytoplasm] + YGL012W_misf_G6 [cytoplasm]. YGL012W_ERADM_sec_Sbh1p_Sss1p_Ssh1p_Cdc48p_Ubx2p_Ufd1p_Npl4p_complex, no gene assigned.
- YGL012W_COP_coated [endoplasmic reticulum] -> YGL012W_COP_coated [cytoplasm]. YGL012W_COPII_common_ERGLA_Sec12p_Sar1p_Sec23p_Sec24p_Erv29p COPII formation, no gene assigned.
- H2O [cytoplasm] + GTP [cytoplasm] + YGL012W_COP_coated [cytoplasm] -> H+ [cytoplasm] + phosphate [cytoplasm] + GDP [cytoplasm] + YGL012W [Golgi]. YGL012W_COPII_common_ERGLA_Ypt1p_Uso1p_bug1p_Bet3p_Bet5p_Trs20p_Trs23p_Trs31p_Trs33p COPII fusion, no gene assigned.
- 2 H2O [cytoplasm] + 2 GTP [cytoplasm] + YGL012W_mature [Golgi] -> 2 H+ [cytoplasm] + 2 phosphate [cytoplasm] + 2 GDP [cytoplasm] + YGL012W_mature_COPI_G1 [cytoplasm]. YGL012W mature GLER COPI formation Arf1p Gea1p Gea2p Rer1p Erd2p Cop1p Sec26p Sec27p Sec21p Ret2p Sec28p Ret3p, no gene assigned.
- YGL012W_mature_COPI_G1 [cytoplasm] -> YGL012W_mature [endoplasmic reticulum]. YGL012W mature GLER COPI uncoating and fission Rer1p Ret2p Cop1p Sec27p Sec21p Bet1p, no gene assigned.
- H2O [cytoplasm] + YGL022W_translocate_3 [cytoplasm] -> YGL022W [endoplasmic reticulum] + YGL022W_sp [endoplasmic reticulum]. YGL022W Signal peptidase, no gene assigned.
- YGL022W_sp [endoplasmic reticulum] -> YGL022W_sp [cytoplasm]. YGL022W_export sp to cytosol, no gene assigned.
- 8 Ubiquitin_for_Transfer [cytoplasm] + YGL022W_M9_misf_G5 [endoplasmic reticulum] -> 8 Ubiquitin [cytoplasm] + YGL022W_M9_misf_G6 [cytoplasm]. YGL022W M9 ERADM sec Sbh1p Sss1p Ssh1p Cdc48p Ubx2p Ufd1p Npl4p complex, no gene assigned.
- YGL022W_M9_misf_G6 [cytoplasm] -> 6 N-acetyl-alpha-D-glucosamine 1-phosphate [cytoplasm] + 21 D-mannose [endoplasmic reticulum] + YGL022W_misfolding [cytoplasm]. YGL022W M9 ERAD sec Dsk2p Rad23p Png1p Uba1p complex, no gene assigned.
- YGL022W_M8_COP_coated [endoplasmic reticulum] -> YGL022W_M8_COP_coated [cytoplasm]. YGL022W_M8_COPII_common_ERGLA_Sec12p_Sar1p_Sec23p_Sec24p_Erv29p COPII formation, no gene assigned.
- H2O [cytoplasm] + GTP [cytoplasm] + YGL022W_M8_COP_coated [cytoplasm] -> H+ [cytoplasm] + phosphate [cytoplasm] + GDP [cytoplasm] + YGL022W_M8 [Golgi]. YGL022W_M8_COPII_common_ERGLA_Ypt1p_Uso1p_bug1p_Bet3p_Bet5p_Trs20p_Trs23p_Trs31p_Trs33p COPII fusion, no gene assigned.
- 2 H2O [cytoplasm] + 2 GTP [cytoplasm] + YGL022W_M8_GNG_G4_mature [Golgi] -> 2 H+ [cytoplasm] + 2 phosphate [cytoplasm] + 2 GDP [cytoplasm] + YGL022W_M8_GNG_G4_mature_COPI_G1 [cytoplasm]. YGL022W M8 GNG G4 mature GLER COPI formation Arf1p Gea1p Gea2p Rer1p Erd2p Cop1p Sec26p Sec27p Sec21p Ret2p Sec28p Ret3p, no gene assigned.
- YGL022W_M8_GNG_G4_mature_COPI_G1 [cytoplasm] -> YGL022W_mature [endoplasmic reticulum]. YGL022W M8 GNG G4 mature GLER COPI uncoating and fission Rer1p Ret2p Cop1p Sec27p Sec21p Bet1p, no gene assigned.
- YGL026C_peptide [cytoplasm] -> YGL026C_peptide [nucleus]. Importing YGL026C into n, no gene assigned.
- YGL026C_subunit [nucleus] -> YGL026C_subunit [cytoplasm]. export YGL026C subunit from n, no gene assigned.
- H2O [cytoplasm] + YGL027C_translocate_3 [cytoplasm] -> YGL027C [endoplasmic reticulum] + YGL027C_sp [endoplasmic reticulum]. YGL027C Signal peptidase, no gene assigned.
- YGL027C_sp [endoplasmic reticulum] -> YGL027C_sp [cytoplasm]. YGL027C_export sp to cytosol, no gene assigned.
- 8 Ubiquitin_for_Transfer [cytoplasm] + YGL027C_M9_misf_G5 [endoplasmic reticulum] -> 8 Ubiquitin [cytoplasm] + YGL027C_M9_misf_G6 [cytoplasm]. YGL027C M9 ERADM sec Sbh1p Sss1p Ssh1p Cdc48p Ubx2p Ufd1p Npl4p complex, no gene assigned.
- YGL027C_M9_misf_G6 [cytoplasm] -> 8 N-acetyl-alpha-D-glucosamine 1-phosphate [cytoplasm] + 28 D-mannose [endoplasmic reticulum] + YGL027C_misfolding [cytoplasm]. YGL027C M9 ERAD sec Dsk2p Rad23p Png1p Uba1p complex, no gene assigned.
- YGL027C_M8_COP_coated [endoplasmic reticulum] -> YGL027C_M8_COP_coated [cytoplasm]. YGL027C_M8_COPII_common_ERGLA_Sec12p_Sar1p_Sec23p_Sec24p_Erv29p COPII formation, no gene assigned.
- H2O [cytoplasm] + GTP [cytoplasm] + YGL027C_M8_COP_coated [cytoplasm] -> H+ [cytoplasm] + phosphate [cytoplasm] + GDP [cytoplasm] + YGL027C_M8 [Golgi]. YGL027C_M8_COPII_common_ERGLA_Ypt1p_Uso1p_bug1p_Bet3p_Bet5p_Trs20p_Trs23p_Trs31p_Trs33p COPII fusion, no gene assigned.
- 2 H2O [cytoplasm] + 2 GTP [cytoplasm] + YGL027C_M8_GNG_G4_mature [Golgi] -> 2 H+ [cytoplasm] + 2 phosphate [cytoplasm] + 2 GDP [cytoplasm] + YGL027C_M8_GNG_G4_mature_COPI_G1 [cytoplasm]. YGL027C M8 GNG G4 mature GLER COPI formation Arf1p Gea1p Gea2p Rer1p Erd2p Cop1p Sec26p Sec27p Sec21p Ret2p Sec28p Ret3p, no gene assigned.
- YGL027C_M8_GNG_G4_mature_COPI_G1 [cytoplasm] -> YGL027C_mature [endoplasmic reticulum]. YGL027C M8 GNG G4 mature GLER COPI uncoating and fission Rer1p Ret2p Cop1p Sec27p Sec21p Bet1p, no gene assigned.
- YGL027C_mature [endoplasmic reticulum] -> YGL027C_folding [endoplasmic reticulum membrane]. YGL027C_M8_GNG_G4_mature_GLER3_final demand, no gene assigned.
- YGL027C_folding [endoplasmic reticulum membrane] -> r_4241_fwd_complex [cytoplasm]. r_4241_fwd_complex_formation, no gene assigned.
- YGL027C_folding [endoplasmic reticulum membrane] -> r_4241_rvs_complex [cytoplasm]. r_4241_rvs_complex_formation, no gene assigned.
- H2O [cytoplasm] + YGL038C_translocate_3 [cytoplasm] -> YGL038C [endoplasmic reticulum] + YGL038C_sp [endoplasmic reticulum]. YGL038C Signal peptidase, no gene assigned.
- YGL038C_sp [endoplasmic reticulum] -> YGL038C_sp [cytoplasm]. YGL038C_export sp to cytosol, no gene assigned.
- 8 Ubiquitin_for_Transfer [cytoplasm] + YGL038C_M9_misf_G5 [endoplasmic reticulum] -> 8 Ubiquitin [cytoplasm] + YGL038C_M9_misf_G6 [cytoplasm]. YGL038C M9 ERADM sec Sbh1p Sss1p Ssh1p Cdc48p Ubx2p Ufd1p Npl4p complex, no gene assigned.
- YGL038C_M9_misf_G6 [cytoplasm] -> 8 N-acetyl-alpha-D-glucosamine 1-phosphate [cytoplasm] + 28 D-mannose [endoplasmic reticulum] + YGL038C_misfolding [cytoplasm]. YGL038C M9 ERAD sec Dsk2p Rad23p Png1p Uba1p complex, no gene assigned.
- YGL038C_M8_COP_coated [endoplasmic reticulum] -> YGL038C_M8_COP_coated [cytoplasm]. YGL038C_M8_COPII_common_ERGLA_Sec12p_Sar1p_Sec23p_Sec24p_Erv29p COPII formation, no gene assigned.
- H2O [cytoplasm] + GTP [cytoplasm] + YGL038C_M8_COP_coated [cytoplasm] -> H+ [cytoplasm] + phosphate [cytoplasm] + GDP [cytoplasm] + YGL038C_M8 [Golgi]. YGL038C_M8_COPII_common_ERGLA_Ypt1p_Uso1p_bug1p_Bet3p_Bet5p_Trs20p_Trs23p_Trs31p_Trs33p COPII fusion, no gene assigned.
- 2 H2O [cytoplasm] + 2 GTP [cytoplasm] + YGL038C_M8_GNG_G4_mature [Golgi] -> 2 H+ [cytoplasm] + 2 phosphate [cytoplasm] + 2 GDP [cytoplasm] + YGL038C_M8_GNG_G4_mature_COPI_G1 [cytoplasm]. YGL038C M8 GNG G4 mature GLER COPI formation Arf1p Gea1p Gea2p Rer1p Erd2p Cop1p Sec26p Sec27p Sec21p Ret2p Sec28p Ret3p, no gene assigned.
- YGL038C_M8_GNG_G4_mature_COPI_G1 [cytoplasm] -> YGL038C_mature [endoplasmic reticulum]. YGL038C M8 GNG G4 mature GLER COPI uncoating and fission Rer1p Ret2p Cop1p Sec27p Sec21p Bet1p, no gene assigned.
- YGL038C_mature [endoplasmic reticulum] -> YGL038C_folding [endoplasmic reticulum membrane]. YGL038C_M8_GNG_G4_mature_GLER3_final demand, no gene assigned.
- YGL038C_folding [endoplasmic reticulum membrane] -> r_4242_fwd_complex [cytoplasm]. r_4242_fwd_complex_formation, no gene assigned.
- YGL038C_folding [endoplasmic reticulum membrane] -> r_4242_rvs_complex [cytoplasm]. r_4242_rvs_complex_formation, no gene assigned.
- YGL038C_folding [endoplasmic reticulum membrane] -> sec_Och1p_complex [Golgi]. sec_Och1p_complex_formation, no gene assigned.
- YGL040C_peptide [cytoplasm] -> YGL040C_peptide [nucleus]. Importing YGL040C into n, no gene assigned.